Generated by homology with MetaCyc database (JunGeng/Microbiota-D3): queuosine biosynthesis
Organism: Eubacterium limosum
3 reactions and 3 genes.

1. tRNA-guanine transglycosylase, EC 2.4.2.29
   preQ1 + 16S rRNA guanine -> guanine + a 7-aminomethyl-7-deazaguanine at position 34 of a tRNA containing GUN anticodon  (system)
   Genes: tgt [WP_038352924.1]

2. tRNA preQ134 S-adenosylmethionine ribosyltransferase-isomerase, EC 2.4.99.17
   S-Adenosyl-L-methionine + a 7-aminomethyl-7-deazaguanine at position 34 of a tRNA containing GUN anticodon -> adenine + L-methionine + H+ + a tRNA epoxyqueuosine  (system)
   Genes: queA [WP_038352925.1]

3. epoxyqueuosine reductase, EC 1.17.99.6
   A(H2) + a tRNA epoxyqueuosine -> an oxidized electron carrier + H2O + a queuosine34 in tRNA  (system)
   Genes: queG [WP_052237314.1]

Genes: queG, tgt, queA